Porphyrin and chlorophyll metabolism in Arabidopsis thaliana
Subsystem of Athaliana_plastid_Thylakoid_Reconstruction_ComplexFix_070224 (samseaver/RNASeq_Enzyme_Abundance), a genome-scale metabolic model of Arabidopsis thaliana. It holds 15 reactions and 19 genes.
The model file names no subsystems; reactions are grouped by the subsystem or pathway that their identifiers have in BiGG, VMH, KEGG or MetaCyc, so a group may be only a fragment of its pathway.

1. 5-Aminolevulinate hydro-lyase(adding 5-aminolevulinate and (rxn00029_d0), EC 4.2.1.24
   2 5-Aminolevulinate -> Porphobilinogen + 2 H2O + H+  (d0)
   Genes: HEMB1 [AT1G69740]

2. Porphobilinogen ammonia-lyase (polymerizing) (rxn00060_d0), EC 2.5.1.61, 4.3.1.8
   H2O + 4 Porphobilinogen -> 4 NH3 + Hydroxymethylbilane  (d0)
   Genes: HEMC [AT5G08280]

3. Hydroxymethylbilane hydro-lyase(cyclizing) (rxn02264_d0), EC 4.2.1.75
   Hydroxymethylbilane <-> UroporphyrinogenIII + H2O  (d0)
   Genes: HEMD [AT2G26540]

4. Uroporphyrinogen-III carboxy-lyase (rxn02288_d0), EC 4.1.1.37
   4 H+ + UroporphyrinogenIII -> CoproporphyrinogenIII + 4 CO2  (d0)
   Genes: HEME2 [AT2G40490] or HEME1 [AT3G14930]

5. Coproporphyrinogen:oxygen oxidoreductase(decarboxylating) (rxn02303_d0), EC 1.3.3.3
   O2 + 2 H+ + CoproporphyrinogenIII -> ProtoporphyrinogenIX + 2 H2O + 2 CO2  (d0)
   Genes: LIN2 [AT1G03475]

6. Protoporphyrinogen-IX:oxygen oxidoreductase (rxn02304_d0), EC 1.3.3.4
   3 O2 + 2 ProtoporphyrinogenIX <-> 6 H2O + 2 Protoporphyrin  (d0)
   Genes: PPOX [AT4G01690]

7. Protoporphyrin ferro-lyase (rxn00224_d0), EC 4.99.1.1
   Protoporphyrin + Fe2+ <-> Heme + 2 H+  (d0)
   Genes: FC2 [AT2G30390] or FC1 [AT5G26030]

8. Mg-protoporphyrin IX magnesium-lyase (rxn02733_d0), EC 6.6.1.1
   Mg + H2O + ATP + Protoporphyrin <-> Mg-protoporphyrin IX + ADP + Phosphate + 3 H+  (d0)
   Genes: ALB1 [AT1G08520] or GUN5 [AT5G13630] or CHLI1 [AT4G18480] or CHLI2 [AT5G45930]

9. S-adenosyl-L-methionine:magnesium-protoporphyrin-IX (rxn02959_d0), EC 2.1.1.11
   S-Adenosyl-L-methionine + H+ + Mg-protoporphyrin IX <-> S-Adenosyl-homocysteine + Mg-Protoporphyrin IX 13-monomethyl ester  (d0)
   Genes: CHLM [AT4G25080]

10. magnesium-protoporphyrin-IX 13-monomethyl ester,NADPH:oxygen (rxn04152_d0), EC 1.14.13.81
   NADPH + O2 + H+ + Mg-Protoporphyrin IX 13-monomethyl ester <-> 13(1)-Hydroxy-Mg-protoporphyrin IX 13-monomethyl ester + H2O + NADP  (d0)
   Genes: CRD1 [AT3G56940]

11. magnesium-protoporphyrin-IX 13-monomethyl ester,NADPH:oxygen (rxn04153_d0), EC 1.14.13.81
   NADPH + O2 + 13(1)-Hydroxy-Mg-protoporphyrin IX 13-monomethyl ester <-> 13(1)-Oxo-Mg-protoporphyrin IX 13-monomethyl ester + 2 H2O + NADP  (d0)
   Genes: CRD1 [AT3G56940]

12. magnesium-protoporphyrin-IX 13-monomethyl ester,NADPH:oxygen (rxn04154_d0), EC 1.14.13.81
   NADPH + O2 + H+ + 13(1)-Oxo-Mg-protoporphyrin IX 13-monomethyl ester <-> Divinylprotochlorophyllide + 2 H2O + NADP  (d0)
   Genes: CRD1 [AT3G56940]

13. (S)-4-Amino-5-oxopentanoate 4,5-aminomutase (rxn01629_d0), EC 5.4.3.8
   5-Aminolevulinate <-> L-Glutamate1-semialdehyde  (d0)
   Genes: GSA2 [AT3G48730] or GSA1 [AT5G63570]

14. S-Adenosyl-L-methionine:uroporphyrin-III C-methyltransferase (rxn02056_d0), EC 4.99.1.4
   Siroheme + 2 H+ <-> Sirohydrochlorin + Fe2+  (d0)
   Genes: SIRB [AT1G50170]

15. chlorophyllide-a:phytyl-diphosphate phytyltransferase (rxn04161_d0), EC 2.5.1.62
   Chlorophyllide + Phytyl diphosphate + H+ <-> Chlorophyll a + PPi  (d0)
   Genes: G4 [AT3G51820]